EMBL GEMs Prevotella multisaccharivorax DSM 17128: Reactions with no subsystem
Organism: Prevotella multisaccharivorax DSM 17128
11 reactions and 7 genes.

1. Flavodoxin reductase (NADPH), EC 1.19.1.1, 1.19.1.
   H+ + NADPH + Flavodoxin (oxidized) - obsolete => NADP+ + Flavodoxin (reduced) - obsolete  (cytosol)

2. Glutathione peroxidase
   Oxidized glutathione + 2 H2O <=> 2 Reduced glutathione + Hydrogen peroxide  (extracellular space)
   Genes: WP_040558822.1

3. IMP cyclohydrolase, EC 3.5.4.10
   5-Formamido-1-(5-phospho-D-ribosyl)imidazole-4-carboxamide => H2O + IMP  (cytosol)
   Genes: WP_007572352.1

4. Nicotinate phosphoribosyltransferase
   Nicotinate D-ribonucleotide + Diphosphate <=> H+ + Nicotinate + 5-Phospho-alpha-D-ribose 1-diphosphate  (cytosol)

5. Phosphoglycerate kinase
   3-Phospho-D-glyceroyl phosphate + ADP <=> 3-Phospho-D-glycerate + ATP  (cytosol)
   Genes: WP_007574042.1

6. Phosphoglycerate mutase, EC 5.4.2.12
   3-Phospho-D-glycerate <=> D-Glycerate 2-phosphate  (cytosol)
   Genes: WP_007575165.1

7. Cysteine transaminase irreversible, EC 2.6.1.3
   L-Glutamate + Mercaptopyruvate => 2-Oxoglutarate + L-Cysteine  (cytosol)

8. LL-diaminopimelate aminotransferase, EC 2.6.1.83
   LL-2,6-Diaminoheptanedioate + 2-Oxoglutarate => L-Glutamate + H+ + H2O + 2,3,4,5-Tetrahydrodipicolinate  (cytosol)
   Genes: WP_007575322.1

9. Biomass reaction
   0.000215957 10-Formyltetrahydrofolate + 0.497466 L-Alanine + 0.000215957 S-Adenosyl-L-methionine + 0.286451 L-Arginine + 0.233442 L-Asparagine + 0.233442 L-Aspartate + 52.4155 ATP + 0.00504062 Calcium + 0.00504062 Chloride + 0.000557809 CoA + 9.68419e-05 Co2+ + 0.129292 CTP + 0.000686609 Cu2+ + 0.0886878 L-Cysteine + 0.0253397 DATP + 0.0261638 DCTP + 0.0261638 DGTP + 0.0253397 DTTP + 0.000215957 FAD + 0.00650293 Fe2+ + 0.00756142 Fe3+ + 0.254849 L-Glutamine + 0.254849 L-Glutamate + 0.59329 Glycine + 0.208303 GTP + 47.0666 H2O + 0.0917461 L-Histidine + 0.281354 L-Isoleucine + 0.189029 Potassium + 0.436303 L-Leucine + 0.332324 L-Lysine + 0.148832 L-Methionine + 0.00840103 Magnesium + 0.000215957 5,10-Methylenetetrahydrofolate + 0.000669178 Mn2+ + 9.68419e-05 Menaquinol 8 + 0.00177318 NAD+ + 0.000432883 NADP+ + 0.179414 L-Phenylalanine + 0.214074 L-Proline + 0.000215957 Pyridoxal 5'-phosphate + 0.000215957 Riboflavin + 0.208977 L-Serine + 0.004201 Sulfate + 0.000215957 5,6,7,8-Tetrahydrofolate + 0.000215957 Thiamine diphosphate + 0.245675 L-Threonine + 0.0550478 L-Tryptophan + 0.133541 L-Tyrosine + 0.0968419 Undecaprenyl-diphospho-N-acetylmuramoyl-(N-acetylglucosamine)-L-ala-D-glu-meso-2,6-diaminopimeloyl-D-ala-D-ala + 0.139553 UTP + 0.409798 L-Valine + 0.000330231 Zinc => 52.2462 ADP + 52.2462 H+ + 52.242 Phosphate + 0.749462 Diphosphate  (cytosol)

10. Ferredoxin : nadp reductase
   H+ + NADH + 2 NADP+ + Ferredoxin (reduced form 4:2) => NAD+ + 2 NADPH + Ferredoxin (oxidized form 4:2)  (cytosol)
   Genes: WP_007574743.1

11. Pyruvate synthase
   CoA + Pyruvate + Ferredoxin (oxidized form 4:2) <=> Acetyl-CoA + CO2 + H+ + Ferredoxin (reduced form 4:2)  (cytosol)
   Genes: WP_007573839.1

Genes: WP_007575322.1, WP_007574743.1, WP_040558822.1, WP_007572352.1, WP_007574042.1, WP_007575165.1, WP_007573839.1